Geobacillus thermoglucosidasius genome-scale model (biosustain/p-thermo): Tryptophan metabolism
Organism: an organism or community that the file does not name
3 reactions and 7 genes.

reaction | equation | compartment | EC | gene rule | PMID
R00238 | 2 Acetyl-CoA ⇌ Acetoacetyl coenzyme A + CoA-SH | cytosol | 2.3.1.9 | Gthg01252 or Gthg04086 | -
R01975 | (S)-3-Hydroxybutyryl-CoA + Nadide ⇌ Acetoacetyl coenzyme A + Reduced nicotinamide adenine dinucleotide + H+ | cytosol | 1.1.1.35 | Gthg03320 or Gthg02235 | -
R03026 | (S)-3-Hydroxybutyryl-CoA [cytosol] ⇌ trans-But-2-enoyl-CoA [cytosol] + H2O [extraorganism] | several | 4.2.1.17 | Gthg02239 or Gthg01064 or Gthg02240 or Gthg03320 | -